One subsystem of Path2Models BMID000000142746, a genome-scale metabolic model of Pseudomonas aeruginosa DK2: 25 reactions and 22 genes.
The model assigns no subsystems; reactions are grouped by the KEGG pathway of their KEGG reaction, so a group may be only a fragment of its pathway. Arrows are two-way because the pipeline did not curate directions.

1. S-adenosyl-L-methionine:3-(all-trans-octaprenyl)benzene-1,2-diol 2-O-methyltransferase, EC 2.1.1.222, 2.1.1.64
   H(+) + 2-methoxy-6-(all-trans-octaprenyl)phenol + S-adenosyl-L-homocysteine <-> S-adenosyl-L-methionine + 3-(all-trans-octaprenyl)benzene-1,2-diol  (intracellular)
   Genes: PADK2_08480

2. R04987, EC 1.14.13.-
   3-(all-trans-octaprenyl)benzene-1,2-diol + H2O + NADP(+) <-> H(+) + 2-octaprenylphenol + dioxygen + NADPH  (intracellular)
   Genes: PADK2_26820

3. 3-octaprenyl-4-hydroxybenzoate carboxy-lyase, EC 4.1.1.-
   H(+) + 4-hydroxy-3-octaprenylbenzoate <-> CO(2) + 2-octaprenylphenol  (intracellular)
   Genes: PADK2_01260 or PADK2_04230 or PADK2_27710

4. 4-hydroxy-3-polyprenylbenzoate carboxy-lyase, EC 4.1.1.-
   H(+) + 4-Hydroxy-3-polyprenylbenzoate <-> CO(2) + 2-Polyprenylphenol  (intracellular)
   Genes: PADK2_01260 or PADK2_04230 or PADK2_27710

5. 2-polyprenylphenol,NADPH:oxygen oxidoreductase (6-hydroxylating)
   H2O + NADP(+) + 2-Polyprenyl-6-hydroxyphenol <-> H(+) + dioxygen + 2-Polyprenylphenol + NADPH  (intracellular)
   Genes: PADK2_26820

6. 4-Hydroxyphenylpyruvate:oxygen oxidoreductase (hydroxylating,decarboxylating), EC 1.13.11.27
   CO(2) + homogentisate <-> 3-(4-hydroxyphenyl)pyruvate + dioxygen  (intracellular)
   Genes: PADK2_01200 or PADK2_21375

7. L-tyrosine:2-oxoglutarate aminotransferase, EC 2.6.1.1, 2.6.1.5, 2.6.1.57, 2.6.1.9
   2-oxoglutarate + L-tyrosine zwitterion <-> 3-(4-hydroxyphenyl)pyruvate + L-glutamate  (intracellular)
   Genes: PADK2_08510 or PADK2_12585 or PADK2_23165 or PADK2_08635 or PADK2_21350

8. R08775, EC 1.14.13.-
   H2O + NADP(+) + 2-Polyprenyl-3-methyl-5-hydroxy-6-methoxy-1,4-benzoquinone <-> H(+) + dioxygen + NADPH + 2-Polyprenyl-3-methyl-6-methoxy-1,4-benzoquinone  (intracellular)
   Genes: PADK2_03200

9. R08774, EC 2.1.1.201
   S-adenosyl-L-homocysteine + 2-Polyprenyl-3-methyl-6-methoxy-1,4-benzoquinone <-> S-adenosyl-L-methionine + 2-Polyprenyl-6-methoxy-1,4-benzoquinone  (intracellular)
   Genes: PADK2_26810

10. R08773, EC 1.14.13.-
   H2O + 2-Polyprenyl-6-methoxy-1,4-benzoquinone <-> dioxygen + 2-Polyprenyl-6-methoxyphenol  (intracellular)
   Genes: PADK2_27635

11. S-adenosyl-L-methionine:3-polyprenylcatechol 1-O-methyltransferase, EC 2.1.1.222
   H(+) + S-adenosyl-L-homocysteine + 2-Polyprenyl-6-methoxyphenol <-> S-adenosyl-L-methionine + 2-Polyprenyl-6-hydroxyphenol  (intracellular)
   Genes: PADK2_08480

12. R08781, EC 2.1.1.114, 2.1.1.64
   S-adenosyl-L-homocysteine + Ubiquinone <-> S-adenosyl-L-methionine + 2-Polyprenyl-3-methyl-5-hydroxy-6-methoxy-1,4-benzoquinone  (intracellular)
   Genes: PADK2_08480

13. R05614, EC 2.1.1.64
   H(+) + S-adenosyl-L-homocysteine + Ubiquinone-8 <-> S-adenosyl-L-methionine + 5-hydroxy-6-methoxy-3-methyl-2-octaprenyl-1,4-benzoquinone  (intracellular)
   Genes: PADK2_08480

14. R06859, EC 2.1.1.163
   H(+) + Phylloquinone + S-adenosyl-L-homocysteine <-> S-adenosyl-L-methionine + demethylphylloquinone  (intracellular)
   Genes: PADK2_26810

15. S-adenosyl-L-methione:demethylmenaquinone methyltransferase, EC 2.1.1.163
   H(+) + S-adenosyl-L-homocysteine + Menaquinone <-> S-adenosyl-L-methionine + 2-Demethylmenaquinone  (intracellular)
   Genes: PADK2_26810

16. methyltransferase, EC 2.1.1.163, 2.1.1.201
   H(+) + S-adenosyl-L-homocysteine + 2-Octaprenyl-3-methyl-6-methoxy-1,4-benzoquinone <-> S-adenosyl-L-methionine + 6-methoxy-2-octaprenyl-1,4-benzoquinone  (intracellular)
   Genes: PADK2_26810

17. R04989, EC 1.14.13.-
   2-methoxy-6-(all-trans-octaprenyl)phenol + dioxygen + NADPH <-> 6-methoxy-2-octaprenyl-1,4-benzoquinone + H2O + NADP(+)  (intracellular)
   Genes: PADK2_27635

18. R04984, EC 1.14.13.-
   H(+) + H2O + NADP(+) + 2-Hexaprenyl-3-methyl-5-hydroxy-6-methoxy-1,4-benzoquinone <-> H(+) + dioxygen + NADPH + 2-Hexaprenyl-3-methyl-6-methoxy-1,4-benzoquinone  (intracellular)
   Genes: PADK2_03200

19. 4-Hydroxybenzoyl-CoA hydrolase, EC 3.1.2.23
   H2O + 4-hydroxybenzoyl-CoA(4-) <-> H(+) + CoA + 4-hydroxybenzoate  (intracellular)
   Genes: PADK2_20850

20. chorismate pyruvate-lyase (4-hydroxybenzoate-forming), EC 4.1.3.40
   4-hydroxybenzoate + pyruvate <-> chorismate(2-)  (intracellular)
   Genes: PADK2_28520

21. chorismate hydroxymutase, EC 5.4.4.2, 5.4.99.6
   chorismate(2-) <-> isochorismate(2-)  (intracellular)
   Genes: PADK2_03515

22. Polyisopentenylpyrolinate:4-hydroxybenzoate nonaprenyltransferase, EC 2.5.1.-, 2.5.1.39
   H(+) + diphosphate(3-) + 4-Hydroxy-3-polyprenylbenzoate <-> 4-hydroxybenzoate + all-trans-Polyprenyl diphosphate  (intracellular)
   Genes: PADK2_28525

23. all-trans-octaprenyl-diphosphate:4-hydroxybenzoate 3-octaprenyltransferase, EC 2.5.1.-, 2.5.1.39
   4-hydroxybenzoate + all-trans-Octaprenyl diphosphate <-> diphosphate(3-) + 4-hydroxy-3-octaprenylbenzoate  (intracellular)
   Genes: PADK2_28525

24. NADH:menaquinone oxidoreductase, EC 1.6.5.2
   H(+) + NADH(2-) + Menaquinone <-> NAD(+) + Menaquinol  (intracellular)
   Genes: PADK2_19515 or PADK2_19520 or PADK2_26365

25. NADH:phylloquinone oxidoreductase, EC 1.6.5.2
   H(+) + NADH(2-) + Phylloquinone <-> phyllohydroquinone + NAD(+)  (intracellular)
   Genes: PADK2_19515 or PADK2_19520 or PADK2_26365

Genes: PADK2_08480, PADK2_26820, PADK2_01260, PADK2_04230, PADK2_27710, PADK2_28520, PADK2_03515, PADK2_20850, PADK2_01200, PADK2_21375, PADK2_28525, PADK2_26810, PADK2_03200, PADK2_27635, PADK2_19515, PADK2_19520, PADK2_26365, PADK2_08510, PADK2_12585, PADK2_23165, PADK2_08635, PADK2_21350

Subsystem: Ubiquinone and other terpenoid-quinone biosynthesis